filtered-Reactions.tbl (DriesClose/Validation-PaRMMoSaHN): sulfolactate degradation III
Organism: an organism or community that the file does not name
7 reactions and 3 genes.

1. L-Aspartate:2-oxoglutarate aminotransferase, EC 2.6.1.1
   2-Oxoglutarate + L-Aspartate <-> L-Glutamate + Oxaloacetate  (cytosol)
   Genes: NOEMGP_12130 or NOEMGP_17970 or NOEMGP_22015

2. L-Phenylalanine:2-oxoglutarate aminotransferase, EC 2.6.1.1, 2.6.1.57, 2.6.1.27
   2-Oxoglutarate + L-Phenylalanine <-> L-Glutamate + Phenylpyruvate  (cytosol)
   Genes: NOEMGP_12130 or NOEMGP_17970 or NOEMGP_22015

3. L-Tyrosine:2-oxoglutarate aminotransferase, EC 2.6.1.1
   2-Oxoglutarate + L-Tyrosine <-> L-Glutamate + p-hydroxyphenylpyruvate  (cytosol)
   Genes: NOEMGP_12130 or NOEMGP_17970 or NOEMGP_22015

4. L-Cysteine:2-oxoglutarate aminotransferase, EC 2.6.1.1
   2-Oxoglutarate + L-Cysteine <-> L-Glutamate + Mercaptopyruvate  (cytosol)
   Genes: NOEMGP_12130 or NOEMGP_17970 or NOEMGP_22015

5. L-Cysteate:2-oxoglutarate aminotransferase, EC 2.6.1.1
   2-Oxoglutarate + L-Cysteate <-> L-Glutamate + 3-Sulfopyruvate  (cytosol)
   Genes: NOEMGP_12130 or NOEMGP_17970 or NOEMGP_22015

6. 3-Sulfino-L-alanine:2-oxoglutarate aminotransferase, EC 2.6.1.1
   2-Oxoglutarate + 3-Sulfinoalanine <-> L-Glutamate + 3-Sulfinopyruvate  (cytosol)
   Genes: NOEMGP_12130 or NOEMGP_17970 or NOEMGP_22015

7. L-erythro-4-Hydroxyglutamate:2-oxoglutarate aminotransferase, EC 2.6.1.1
   2-Oxoglutarate + (2S,4R)-2-amino-4-hydroxypentanedioate <-> L-Glutamate + (2R)-2-hydroxy-4-oxopentanedioate  (cytosol)
   Genes: NOEMGP_12130 or NOEMGP_17970 or NOEMGP_22015

Genes: NOEMGP_12130, NOEMGP_17970, NOEMGP_22015